One subsystem of 35814.53 (emmamglass/ProbioticsAndWomensHealth), a genome-scale metabolic model of Bordetella holmesii: 16 reactions and 16 genes.
The model file names no subsystems; reactions are grouped by the subsystem or pathway that their identifiers have in BiGG, VMH, KEGG or MetaCyc, so a group may be only a fragment of its pathway.
Identifiers like bho:D560_0812 are KEGG genes, often of other species, which seem to stand in for this genome's matching genes.

1. 3,4-Dihydroxy-L-Phenylalanine:Oxygen 4,5-Oxidoreductase (Recyclizing), EC 1.13.11.-, 1.13.11.29
   L-Dopa + O2 → 4-(L-Alanin-3-yl)-2-hydroxy-cis,cis-muconate 6-semialdehyde + H+  (cytosol)
   Genes: bho:D560_0812

2. Homogentisate 1,2-dioxygenase, EC 1.13.11.5
   Homogentisate + O2 → 4-Maleylacetoacetate + H+  (cytosol)
   Genes: bho:D560_0457

3. 3-Maleylpyruvate cis-trans-isomerase, EC 5.2.1.2, 5.2.1.4
   Maleylpyruvate ⇌ 3-Fumarylpyruvate  (cytosol)
   Genes: bho:D560_2925

4. 3-Fumarylpyruvate Fumarylhydrolase, EC 3.7.1.-, 3.7.1.20, 3.7.1.5
   3-Fumarylpyruvate + H2O → Pyruvate + Fumarate + H+  (cytosol)
   Genes: bho:D560_3189 or rhy:RD110_22780 or bho:D560_3321

5. rxn01203, EC 4.1.2.-
   Pyruvate + 4-Oxobutanoate ⇌ 2,4-Dihydroxyhept-2-enedioate  (cytosol)
   Genes: cuh:BJN34_35795

6. Adrenaline Oxidase, EC 1.4.3.4
   L-Adrenaline + H2O + O2 → H2O2 + Methanamine + 3,4-Dihydroxymandelaldehyde  (cytosol)
   Genes: pll:I858_001785 or aprs:BI364_15560

7. 3,4-Dihydroxyphenylglycolaldehyde Reductase, EC 1.1.1.1
   3,4-Dihydroxymandelaldehyde + NADH + H+ ⇌ 3,4-Dihydroxyphenylethyleneglycol + NAD  (cytosol)
   Genes: bho:D560_3957 or siw:GH266_22785 or reh:H16_B1699 or bho:D560_3816 or bho:D560_1594

8. Normetanephrine Oxidase, EC 1.4.3.4
   L-Normetanephrine + H2O + O2 → 3-Methoxy-4-hydroxyphenylglycolaldehyde + NH3 + H2O2  (cytosol)
   Genes: pll:I858_001785 or aprs:BI364_15560

9. 4-(2-Aminoethyl)-1,2-benzenediol:oxygen, EC 1.4.3.21, 1.4.3.4, 1.4.3.6
   Dopamine + H2O + O2 → Protocatechuatealdehyde + NH3 + H2O2  (cytosol)
   Genes: pll:I858_001785 or aprs:BI364_15560

10. Tyramine:oxygen oxidoreductase(deaminating)(flavin-containing), EC 1.4.3.21, 1.4.3.4, 1.4.3.6
   Tyramine + H2O + O2 → 4-Hydroxyphenylacetaldehyde + NH3 + H2O2  (cytosol)
   Genes: pll:I858_001785 or aprs:BI364_15560

11. Metanephrine Oxidase, EC 1.4.3.4
   L-Metanephrine + H2O + O2 → H2O2 + Methanamine + 3-Methoxy-4-hydroxyphenylglycolaldehyde  (cytosol)
   Genes: pll:I858_001785 or aprs:BI364_15560

12. 3-Methoxytyramine:Oxygen Oxidoreductase (Deaminating) (Copper-Containing), EC 1.4.3.4
   3-Methoxytyramine + H2O + O2 → 3-Methoxy-4-hydroxyphenylacetaldehyde + NH3 + H2O2  (cytosol)
   Genes: pll:I858_001785 or aprs:BI364_15560

13. Noradrenaline Oxidase, EC 1.4.3.4
   Arterenol + H2O + O2 → NH3 + H2O2 + 3,4-Dihydroxymandelaldehyde  (cytosol)
   Genes: pll:I858_001785 or aprs:BI364_15560

14. 4-Fumarylacetoacetate fumarylhydrola, EC 3.7.1.2
   Fumarylacetoacetate + H2O → H+ + Fumarate + Acetoacetate  (cytosol)
   Genes: bho:D560_0458

15. 5-Oxopent-3-ene-1,2,5-tricarboxylate carboxy-lyase, EC 4.1.1.68
   5-Carboxy-2-oxohept-3-enedioate + H+ → 2-Hydroxyhepta-2,4-dienedioate + CO2  (cytosol)
   Genes: bcv:Bcav_0869

16. rxn02885, EC 5.3.2.M1, 5.3.3.-
   2-Oxohept-3-enedioate ⇌ 2-Hydroxyhepta-2,4-dienedioate  (cytosol)
   Genes: bcv:Bcav_0869

Subsystem: Tyrosine metabolism